A KEGG organism pathway
Organism: Chromohalobacter canadensis (Prokaryotes > Bacteria > other Gammaproteobacteria > Chromohalobacter)
Projected from a reference pathway through KEGG orthologs, so not all of it need apply to this organism.
Only part of this genome's gene assignments is listed here. (part 1 of 8)

Reaction sequence 1
(1) Acetyl-[acyl-carrier protein] + Malonyl-[acyl-carrier protein] <=> Acetoacetyl-[acp]. Acetyl-[acyl-carrier protein] + Malonyl-[acyl-carrier protein] <=> Acetoacetyl-[acp] + CO2 + Acyl-carrier protein (R04355, EC 2.3.1.179, 2.3.1.41). Catalysed by 3-oxoacyl-[acyl-carrier-protein] synthase I: SR908_04715, fabB (SR908_09500); 3-oxoacyl-[acyl-carrier-protein] synthase II: fabF (SR908_05555), fabF (SR908_15385).
(2) Acetoacetyl-[acp] <=> (3R)-3-Hydroxybutanoyl-[acyl-carrier protein]. (3R)-3-Hydroxybutanoyl-[acyl-carrier protein] + NADP+ <=> Acetoacetyl-[acp] + NADPH + H+ (R04533, EC 1.1.1.100). Catalysed by 3-oxoacyl-[acyl-carrier protein] reductase: SR908_01695, fabG (SR908_04725), fabG (SR908_15375).
(3) (3R)-3-Hydroxybutanoyl-[acyl-carrier protein] <=> But-2-enoyl-[acyl-carrier protein]. (3R)-3-Hydroxybutanoyl-[acyl-carrier protein] <=> But-2-enoyl-[acyl-carrier protein] + H2O (R04428, EC 4.2.1.59). Catalysed by 3-hydroxyacyl-[acyl-carrier protein] dehydratase / trans-2-decenoyl-[acyl-carrier protein] isomerase: fabA (SR908_09505); 3-hydroxyacyl-[acyl-carrier-protein] dehydratase: fabZ (SR908_10395).
(4) But-2-enoyl-[acyl-carrier protein] <=> Butyryl-[acp]. Butyryl-[acp] + NAD+ <=> But-2-enoyl-[acyl-carrier protein] + NADH + H+ (R04429, EC 1.3.1.9). Catalysed by enoyl-[acyl-carrier protein] reductase / trans-2-enoyl-CoA reductase (NAD+): fabV (SR908_05060).
(5) Butyryl-[acp] + Malonyl-[acyl-carrier protein] <=> 3-Oxohexanoyl-[acp]. Butyryl-[acp] + Malonyl-[acyl-carrier protein] <=> 3-Oxohexanoyl-[acp] + CO2 + Acyl-carrier protein (R04952, EC 2.3.1.179, 2.3.1.41). Catalysed by 3-oxoacyl-[acyl-carrier-protein] synthase I: SR908_04715, fabB; 3-oxoacyl-[acyl-carrier-protein] synthase II: fabF.
(6) 3-Oxohexanoyl-[acp] <=> (3R)-3-Hydroxyhexanoyl-[acyl-carrier protein]. (3R)-3-Hydroxyhexanoyl-[acyl-carrier protein] + NADP+ <=> 3-Oxohexanoyl-[acp] + NADPH + H+ (R04953, EC 1.1.1.100). Catalysed by 3-oxoacyl-[acyl-carrier protein] reductase: SR908_01695, fabG.
(7) (3R)-3-Hydroxyhexanoyl-[acyl-carrier protein] <=> trans-Hex-2-enoyl-[acp]. (3R)-3-Hydroxyhexanoyl-[acyl-carrier protein] <=> trans-Hex-2-enoyl-[acp] + H2O (R04954, EC 4.2.1.59). Catalysed by 3-hydroxyacyl-[acyl-carrier protein] dehydratase / trans-2-decenoyl-[acyl-carrier protein] isomerase: fabA; 3-hydroxyacyl-[acyl-carrier-protein] dehydratase: fabZ.
(8) trans-Hex-2-enoyl-[acp] <=> Hexanoyl-[acp]. Hexanoyl-[acp] + NAD+ <=> trans-Hex-2-enoyl-[acp] + NADH + H+ (R04955, EC 1.3.1.9). Catalysed by enoyl-[acyl-carrier protein] reductase / trans-2-enoyl-CoA reductase (NAD+): fabV.
(9) Hexanoyl-[acp] + Malonyl-[acyl-carrier protein] <=> 3-Oxooctanoyl-[acp]. Hexanoyl-[acp] + Malonyl-[acyl-carrier protein] <=> 3-Oxooctanoyl-[acp] + CO2 + Acyl-carrier protein (R04957, EC 2.3.1.179, 2.3.1.41). Catalysed by 3-oxoacyl-[acyl-carrier-protein] synthase I: SR908_04715, fabB; 3-oxoacyl-[acyl-carrier-protein] synthase II: fabF.
(10) 3-Oxooctanoyl-[acp] <=> (3R)-3-Hydroxyoctanoyl-[acyl-carrier protein]. (3R)-3-Hydroxyoctanoyl-[acyl-carrier protein] + NADP+ <=> 3-Oxooctanoyl-[acp] + NADPH + H+ (R04536, EC 1.1.1.100). Catalysed by 3-oxoacyl-[acyl-carrier protein] reductase: SR908_01695, fabG.
(11) (3R)-3-Hydroxyoctanoyl-[acyl-carrier protein] <=> trans-Oct-2-enoyl-[acp]. (3R)-3-Hydroxyoctanoyl-[acyl-carrier protein] <=> trans-Oct-2-enoyl-[acp] + H2O (R04537, EC 4.2.1.59). Catalysed by 3-hydroxyacyl-[acyl-carrier protein] dehydratase / trans-2-decenoyl-[acyl-carrier protein] isomerase: fabA; 3-hydroxyacyl-[acyl-carrier-protein] dehydratase: fabZ.
(12) trans-Oct-2-enoyl-[acp] <=> Octanoyl-[acp]. Octanoyl-[acp] + NAD+ <=> trans-Oct-2-enoyl-[acp] + NADH + H+ (R04958, EC 1.3.1.9). Catalysed by enoyl-[acyl-carrier protein] reductase / trans-2-enoyl-CoA reductase (NAD+): fabV.
(13) Octanoyl-[acp] + Malonyl-[acyl-carrier protein] <=> 3-Oxodecanoyl-[acp]. Octanoyl-[acp] + Malonyl-[acyl-carrier protein] <=> 3-Oxodecanoyl-[acp] + CO2 + Acyl-carrier protein (R04960, EC 2.3.1.179, 2.3.1.41). Catalysed by 3-oxoacyl-[acyl-carrier-protein] synthase I: SR908_04715, fabB; 3-oxoacyl-[acyl-carrier-protein] synthase II: fabF.
(14) 3-Oxodecanoyl-[acp] <=> (3R)-3-Hydroxydecanoyl-[acyl-carrier protein]. (3R)-3-Hydroxydecanoyl-[acyl-carrier protein] + NADP+ <=> 3-Oxodecanoyl-[acp] + NADPH (R04534, EC 1.1.1.100). Catalysed by 3-oxoacyl-[acyl-carrier protein] reductase: SR908_01695, fabG.
(15) (3R)-3-Hydroxydecanoyl-[acyl-carrier protein] <=> trans-Dec-2-enoyl-[acp]. (3R)-3-Hydroxydecanoyl-[acyl-carrier protein] <=> trans-Dec-2-enoyl-[acp] + H2O (R04535, EC 4.2.1.59). Catalysed by 3-hydroxyacyl-[acyl-carrier protein] dehydratase / trans-2-decenoyl-[acyl-carrier protein] isomerase: fabA; 3-hydroxyacyl-[acyl-carrier-protein] dehydratase: fabZ.
(16) trans-Dec-2-enoyl-[acp] <=> Decanoyl-[acp]. Decanoyl-[acp] + NAD+ <=> trans-Dec-2-enoyl-[acp] + NADH + H+ (R04961, EC 1.3.1.9). Catalysed by enoyl-[acyl-carrier protein] reductase / trans-2-enoyl-CoA reductase (NAD+): fabV.
(17) Decanoyl-[acp] + Malonyl-[acyl-carrier protein] <=> 3-Oxododecanoyl-[acp]. Decanoyl-[acp] + Malonyl-[acyl-carrier protein] <=> 3-Oxododecanoyl-[acp] + CO2 + Acyl-carrier protein (R04963, EC 2.3.1.179, 2.3.1.41). Catalysed by 3-oxoacyl-[acyl-carrier-protein] synthase I: SR908_04715, fabB; 3-oxoacyl-[acyl-carrier-protein] synthase II: fabF.
(18) 3-Oxododecanoyl-[acp] <=> (3R)-3-Hydroxydodecanoyl-[acyl-carrier protein]. (3R)-3-Hydroxydodecanoyl-[acyl-carrier protein] + NADP+ <=> 3-Oxododecanoyl-[acp] + NADPH + H+ (R04964, EC 1.1.1.100). Catalysed by 3-oxoacyl-[acyl-carrier protein] reductase: SR908_01695, fabG.
(19) (3R)-3-Hydroxydodecanoyl-[acyl-carrier protein] <=> trans-Dodec-2-enoyl-[acp]. (3R)-3-Hydroxydodecanoyl-[acyl-carrier protein] <=> trans-Dodec-2-enoyl-[acp] + H2O (R04965, EC 4.2.1.59). Catalysed by 3-hydroxyacyl-[acyl-carrier protein] dehydratase / trans-2-decenoyl-[acyl-carrier protein] isomerase: fabA; 3-hydroxyacyl-[acyl-carrier-protein] dehydratase: fabZ.
(20) trans-Dodec-2-enoyl-[acp] <=> Dodecanoyl-[acyl-carrier protein]. Dodecanoyl-[acyl-carrier protein] + NAD+ <=> trans-Dodec-2-enoyl-[acp] + NADH + H+ (R04724, EC 1.3.1.9). Catalysed by enoyl-[acyl-carrier protein] reductase / trans-2-enoyl-CoA reductase (NAD+): fabV.
(21) Dodecanoyl-[acyl-carrier protein] + Malonyl-[acyl-carrier protein] <=> 3-Oxotetradecanoyl-[acp]. Dodecanoyl-[acyl-carrier protein] + Malonyl-[acyl-carrier protein] <=> 3-Oxotetradecanoyl-[acp] + CO2 + Acyl-carrier protein (R04726, EC 2.3.1.179, 2.3.1.41). Catalysed by 3-oxoacyl-[acyl-carrier-protein] synthase I: SR908_04715, fabB; 3-oxoacyl-[acyl-carrier-protein] synthase II: fabF.
(22) 3-Oxotetradecanoyl-[acp] <=> (3R)-3-Hydroxytetradecanoyl-[acyl-carrier protein]. (3R)-3-Hydroxytetradecanoyl-[acyl-carrier protein] + NADP+ <=> 3-Oxotetradecanoyl-[acp] + NADPH + H+ (R04566, EC 1.1.1.100). Catalysed by 3-oxoacyl-[acyl-carrier protein] reductase: SR908_01695, fabG.
(23) (3R)-3-Hydroxytetradecanoyl-[acyl-carrier protein] <=> trans-Tetradec-2-enoyl-[acp]. (3R)-3-Hydroxytetradecanoyl-[acyl-carrier protein] <=> trans-Tetradec-2-enoyl-[acp] + H2O (R04568, EC 4.2.1.59). Catalysed by 3-hydroxyacyl-[acyl-carrier protein] dehydratase / trans-2-decenoyl-[acyl-carrier protein] isomerase: fabA; 3-hydroxyacyl-[acyl-carrier-protein] dehydratase: fabZ.
(24) trans-Tetradec-2-enoyl-[acp] <=> Tetradecanoyl-[acp]. Tetradecanoyl-[acp] + NAD+ <=> trans-Tetradec-2-enoyl-[acp] + NADH + H+ (R04966, EC 1.3.1.9). Catalysed by enoyl-[acyl-carrier protein] reductase / trans-2-enoyl-CoA reductase (NAD+): fabV.
(25) Tetradecanoyl-[acp] + Malonyl-[acyl-carrier protein] <=> 3-Oxohexadecanoyl-[acp]. Tetradecanoyl-[acp] + Malonyl-[acyl-carrier protein] <=> 3-Oxohexadecanoyl-[acp] + CO2 + Acyl-carrier protein (R04968, EC 2.3.1.179, 2.3.1.41). Catalysed by 3-oxoacyl-[acyl-carrier-protein] synthase I: SR908_04715, fabB; 3-oxoacyl-[acyl-carrier-protein] synthase II: fabF.
(26) 3-Oxohexadecanoyl-[acp] <=> (3R)-3-Hydroxypalmitoyl-[acyl-carrier protein]. (3R)-3-Hydroxypalmitoyl-[acyl-carrier protein] + NADP+ <=> 3-Oxohexadecanoyl-[acp] + NADPH + H+ (R04543, EC 1.1.1.100). Catalysed by 3-oxoacyl-[acyl-carrier protein] reductase: SR908_01695, fabG.
(27) (3R)-3-Hydroxypalmitoyl-[acyl-carrier protein] <=> trans-Hexadec-2-enoyl-[acp]. (3R)-3-Hydroxypalmitoyl-[acyl-carrier protein] <=> trans-Hexadec-2-enoyl-[acp] + H2O (R04544, EC 4.2.1.59). Catalysed by 3-hydroxyacyl-[acyl-carrier protein] dehydratase / trans-2-decenoyl-[acyl-carrier protein] isomerase: fabA; 3-hydroxyacyl-[acyl-carrier-protein] dehydratase: fabZ.
(28) trans-Hexadec-2-enoyl-[acp] <=> Hexadecanoyl-[acp]. Hexadecanoyl-[acp] + NAD+ <=> trans-Hexadec-2-enoyl-[acp] + NADH + H+ (R04969, EC 1.3.1.9). Catalysed by enoyl-[acyl-carrier protein] reductase / trans-2-enoyl-CoA reductase (NAD+): fabV.

Reaction sequence 2 (genes listed for only part of it)
(1) Palmitoyl-CoA <=> trans-Hexadec-2-enoyl-CoA. Palmitoyl-CoA + FAD <=> trans-Hexadec-2-enoyl-CoA + FADH2 (R01279, EC 1.3.99.-). Catalysed by acyl-CoA dehydrogenase: SR908_14900.
(2) trans-Hexadec-2-enoyl-CoA <=> (S)-3-Hydroxyhexadecanoyl-CoA. (S)-3-Hydroxyhexadecanoyl-CoA <=> trans-Hexadec-2-enoyl-CoA + H2O (R04738, EC 4.2.1.17). Catalysed by 3-hydroxyacyl-CoA dehydrogenase / enoyl-CoA hydratase / 3-hydroxybutyryl-CoA epimerase / enoyl-CoA isomerase: fadB (SR908_02710).
(3) (S)-3-Hydroxyhexadecanoyl-CoA <=> 3-Oxopalmitoyl-CoA. (S)-3-Hydroxyhexadecanoyl-CoA + NAD+ <=> 3-Oxopalmitoyl-CoA + NADH + H+ (R04737, EC 1.1.1.35). Catalysed by 3-hydroxyacyl-CoA dehydrogenase / enoyl-CoA hydratase / 3-hydroxybutyryl-CoA epimerase / enoyl-CoA isomerase: fadB.
(4) 3-Oxopalmitoyl-CoA <=> Tetradecanoyl-CoA + Acetyl-CoA. Tetradecanoyl-CoA + Acetyl-CoA <=> CoA + 3-Oxopalmitoyl-CoA (R03991, EC 2.3.1.16). Catalysed by acetyl-CoA acyltransferase: fadA (SR908_02705).
(5) Tetradecanoyl-CoA <=> trans-Tetradec-2-enoyl-CoA. Tetradecanoyl-CoA + FAD <=> trans-Tetradec-2-enoyl-CoA + FADH2 (R03990, EC 1.3.99.-). Catalysed by acyl-CoA dehydrogenase: SR908_14900.
(6) trans-Tetradec-2-enoyl-CoA <=> (S)-3-Hydroxytetradecanoyl-CoA. (S)-3-Hydroxytetradecanoyl-CoA <=> trans-Tetradec-2-enoyl-CoA + H2O (R04740, EC 4.2.1.17). Catalysed by 3-hydroxyacyl-CoA dehydrogenase / enoyl-CoA hydratase / 3-hydroxybutyryl-CoA epimerase / enoyl-CoA isomerase: fadB.
(7) (S)-3-Hydroxytetradecanoyl-CoA <=> 3-Oxotetradecanoyl-CoA. (S)-3-Hydroxytetradecanoyl-CoA + NAD+ <=> 3-Oxotetradecanoyl-CoA + NADH (R04739, EC 1.1.1.35). Catalysed by 3-hydroxyacyl-CoA dehydrogenase / enoyl-CoA hydratase / 3-hydroxybutyryl-CoA epimerase / enoyl-CoA isomerase: fadB.
(8) 3-Oxotetradecanoyl-CoA <=> Lauroyl-CoA + Acetyl-CoA. Lauroyl-CoA + Acetyl-CoA <=> CoA + 3-Oxotetradecanoyl-CoA (R03858, EC 2.3.1.16). Catalysed by acetyl-CoA acyltransferase: fadA.
(9) Lauroyl-CoA <=> 2-trans-Dodecenoyl-CoA. Lauroyl-CoA + FAD <=> 2-trans-Dodecenoyl-CoA + FADH2 (R03857, EC 1.3.99.-). Catalysed by acyl-CoA dehydrogenase: SR908_14900.
(10) 2-trans-Dodecenoyl-CoA <=> (S)-3-Hydroxydodecanoyl-CoA. (S)-3-Hydroxydodecanoyl-CoA <=> 2-trans-Dodecenoyl-CoA + H2O (R04170, EC 4.2.1.17). Catalysed by 3-hydroxyacyl-CoA dehydrogenase / enoyl-CoA hydratase / 3-hydroxybutyryl-CoA epimerase / enoyl-CoA isomerase: fadB.
(11) (S)-3-Hydroxydodecanoyl-CoA <=> 3-Oxododecanoyl-CoA. (S)-3-Hydroxydodecanoyl-CoA + NAD+ <=> 3-Oxododecanoyl-CoA + NADH + H+ (R04741, EC 1.1.1.35). Catalysed by 3-hydroxyacyl-CoA dehydrogenase / enoyl-CoA hydratase / 3-hydroxybutyryl-CoA epimerase / enoyl-CoA isomerase: fadB.
(12) 3-Oxododecanoyl-CoA <=> Decanoyl-CoA + Acetyl-CoA. Decanoyl-CoA + Acetyl-CoA <=> CoA + 3-Oxododecanoyl-CoA (R04742, EC 2.3.1.16). Catalysed by acetyl-CoA acyltransferase: fadA.
(13) Decanoyl-CoA <=> trans-Dec-2-enoyl-CoA. Decanoyl-CoA + FAD <=> trans-Dec-2-enoyl-CoA + FADH2 (R04754, EC 1.3.99.-). Catalysed by acyl-CoA dehydrogenase: SR908_14900.
(14) trans-Dec-2-enoyl-CoA <=> (S)-Hydroxydecanoyl-CoA. (S)-Hydroxydecanoyl-CoA <=> trans-Dec-2-enoyl-CoA + H2O (R04744, EC 4.2.1.17). Catalysed by 3-hydroxyacyl-CoA dehydrogenase / enoyl-CoA hydratase / 3-hydroxybutyryl-CoA epimerase / enoyl-CoA isomerase: fadB.
(15) (S)-Hydroxydecanoyl-CoA <=> 3-Oxodecanoyl-CoA. Reaction R04743.
(16) 3-Oxodecanoyl-CoA <=> Octanoyl-CoA + Acetyl-CoA. Octanoyl-CoA + Acetyl-CoA <=> CoA + 3-Oxodecanoyl-CoA (R03778, EC 2.3.1.16). Catalysed by acetyl-CoA acyltransferase: fadA.
(17) Octanoyl-CoA <=> trans-Oct-2-enoyl-CoA. Octanoyl-CoA + FAD <=> trans-Oct-2-enoyl-CoA + FADH2 (R03777, EC 1.3.99.-). Catalysed by acyl-CoA dehydrogenase: SR908_14900.
(18) trans-Oct-2-enoyl-CoA <=> (S)-3-Hydroxyoctanoyl-CoA. (S)-3-Hydroxyoctanoyl-CoA <=> trans-Oct-2-enoyl-CoA + H2O (R04746, EC 4.2.1.17). Catalysed by 3-hydroxyacyl-CoA dehydrogenase / enoyl-CoA hydratase / 3-hydroxybutyryl-CoA epimerase / enoyl-CoA isomerase: fadB.
(19) (S)-3-Hydroxyoctanoyl-CoA <=> 3-Oxooctanoyl-CoA. (S)-3-Hydroxyoctanoyl-CoA + NAD+ <=> 3-Oxooctanoyl-CoA + NADH + H+ (R04745, EC 1.1.1.35). Catalysed by 3-hydroxyacyl-CoA dehydrogenase / enoyl-CoA hydratase / 3-hydroxybutyryl-CoA epimerase / enoyl-CoA isomerase: fadB.
(20) 3-Oxooctanoyl-CoA <=> Hexanoyl-CoA + Acetyl-CoA. Hexanoyl-CoA + Acetyl-CoA <=> CoA + 3-Oxooctanoyl-CoA (R04747, EC 2.3.1.16). Catalysed by acetyl-CoA acyltransferase: fadA.
(21) Hexanoyl-CoA <=> trans-Hex-2-enoyl-CoA. Hexanoyl-CoA + FAD <=> trans-Hex-2-enoyl-CoA + FADH2 (R04751, EC 1.3.99.-). Catalysed by acyl-CoA dehydrogenase: SR908_14900.
(22) trans-Hex-2-enoyl-CoA <=> (S)-Hydroxyhexanoyl-CoA. (S)-Hydroxyhexanoyl-CoA <=> trans-Hex-2-enoyl-CoA + H2O (R04749, EC 4.2.1.17). Catalysed by 3-hydroxyacyl-CoA dehydrogenase / enoyl-CoA hydratase / 3-hydroxybutyryl-CoA epimerase / enoyl-CoA isomerase: fadB.
(23) (S)-Hydroxyhexanoyl-CoA <=> 3-Oxohexanoyl-CoA. (S)-Hydroxyhexanoyl-CoA + NAD+ <=> 3-Oxohexanoyl-CoA + NADH + H+ (R04748, EC 1.1.1.35). Catalysed by 3-hydroxyacyl-CoA dehydrogenase / enoyl-CoA hydratase / 3-hydroxybutyryl-CoA epimerase / enoyl-CoA isomerase: fadB.
(24) 3-Oxohexanoyl-CoA <=> Butanoyl-CoA + Acetyl-CoA. Acetyl-CoA + Butanoyl-CoA <=> CoA + 3-Oxohexanoyl-CoA (R01177, EC 2.3.1.16, 2.3.1.9). Catalysed by acetyl-CoA C-acetyltransferase: SR908_09105; acetyl-CoA acyltransferase: fadA.
(25) Butanoyl-CoA <=> Crotonoyl-CoA. Butanoyl-CoA + FAD <=> FADH2 + Crotonoyl-CoA (R01175, EC 1.3.99.-). Catalysed by acyl-CoA dehydrogenase: SR908_14900.
(26) Crotonoyl-CoA <=> (S)-3-Hydroxybutanoyl-CoA. (S)-3-Hydroxybutanoyl-CoA <=> Crotonoyl-CoA + H2O (R03026, EC 4.2.1.17). Catalysed by 3-hydroxyacyl-CoA dehydrogenase / enoyl-CoA hydratase / 3-hydroxybutyryl-CoA epimerase / enoyl-CoA isomerase: fadB.
(27) (S)-3-Hydroxybutanoyl-CoA <=> Acetoacetyl-CoA. (S)-3-Hydroxybutanoyl-CoA + NAD+ <=> Acetoacetyl-CoA + NADH + H+ (R01975, EC 1.1.1.35). Catalysed by 3-hydroxyacyl-CoA dehydrogenase / enoyl-CoA hydratase / 3-hydroxybutyryl-CoA epimerase / enoyl-CoA isomerase: fadB.
(28) Acetoacetyl-CoA <=> Acetyl-CoA. 2 Acetyl-CoA <=> CoA + Acetoacetyl-CoA (R00238, EC 2.3.1.16, 2.3.1.9). Catalysed by acetyl-CoA C-acetyltransferase: SR908_09105; acetyl-CoA acyltransferase: fadA.

Reaction sequence 3 (genes listed for only part of it)
(1) GTP <=> Formamidopyrimidine nucleoside triphosphate. GTP + H2O <=> Formamidopyrimidine nucleoside triphosphate (R00428, EC 3.5.4.16). Catalysed by GTP cyclohydrolase IA: folE (SR908_02195).
(2) Formamidopyrimidine nucleoside triphosphate <=> 2,5-Diaminopyrimidine nucleoside triphosphate. Formamidopyrimidine nucleoside triphosphate + H2O <=> 2,5-Diaminopyrimidine nucleoside triphosphate + Formate (R05046, EC 3.5.4.16). Catalysed by GTP cyclohydrolase IA: folE.
(3) 2,5-Diaminopyrimidine nucleoside triphosphate <=> 2,5-Diamino-6-(5'-triphosphoryl-3',4'-trihydroxy-2'-oxopentyl)-amino-4-oxopyrimidine (R05048, EC 3.5.4.16). Catalysed by GTP cyclohydrolase IA: folE.
(4) 2,5-Diamino-6-(5'-triphosphoryl-3',4'-trihydroxy-2'-oxopentyl)-amino-4-oxopyrimidine <=> 7,8-Dihydroneopterin 3'-triphosphate. 7,8-Dihydroneopterin 3'-triphosphate + H2O <=> 2,5-Diamino-6-(5'-triphosphoryl-3',4'-trihydroxy-2'-oxopentyl)-amino-4-oxopyrimidine (R04639, EC 3.5.4.16). Catalysed by GTP cyclohydrolase IA: folE.
(5) 7,8-Dihydroneopterin 3'-triphosphate <=> Dihydroneopterin phosphate. Reaction R04638.
(6) Dihydroneopterin phosphate <=> 7,8-Dihydroneopterin. Reaction R04621.
* Alternative to steps 5-6: 7,8-Dihydroneopterin 3'-triphosphate <=> 7,8-Dihydroneopterin. 7,8-Dihydroneopterin 3'-triphosphate + 3 H2O <=> 7,8-Dihydroneopterin + 3 Orthophosphate (R04620, EC 3.1.3.1). Catalysed by alkaline phosphatase D: SR908_04530.
(7) 7,8-Dihydroneopterin <=> 6-(Hydroxymethyl)-7,8-dihydropterin. 7,8-Dihydroneopterin <=> Glycolaldehyde + 6-(Hydroxymethyl)-7,8-dihydropterin (R03504, EC 4.1.2.25). Catalysed by 7,8-dihydroneopterin aldolase/epimerase/oxygenase: folB (SR908_12350).
(8) 6-(Hydroxymethyl)-7,8-dihydropterin <=> 6-Hydroxymethyl-7,8-dihydropterin diphosphate. ATP + 6-(Hydroxymethyl)-7,8-dihydropterin <=> AMP + 6-Hydroxymethyl-7,8-dihydropterin diphosphate (R03503, EC 2.7.6.3). Catalysed by 2-amino-4-hydroxy-6-hydroxymethyldihydropteridine diphosphokinase: folK (SR908_09120), folK (SR908_12345).
(9) From the product of step 7: 6-(Hydroxymethyl)-7,8-dihydropterin <=> Dihydropteroate. 6-(Hydroxymethyl)-7,8-dihydropterin + 4-Aminobenzoate <=> Dihydropteroate + H2O (R03066, EC 2.5.1.15). Catalysed by dihydropteroate synthase: folP (SR908_09035).
(10) From the product of step 8: 6-Hydroxymethyl-7,8-dihydropterin diphosphate <=> Dihydropteroate. 6-Hydroxymethyl-7,8-dihydropterin diphosphate + 4-Aminobenzoate <=> Diphosphate + Dihydropteroate (R03067, EC 2.5.1.15). Catalysed by dihydropteroate synthase: folP.
(11) Dihydropteroate <=> Dihydrofolate. ATP + Dihydropteroate + L-Glutamate <=> ADP + Orthophosphate + Dihydrofolate (R02237, EC 6.3.2.12, 6.3.2.17). Catalysed by dihydrofolate synthase / folylpolyglutamate synthase: folC (SR908_14010).
(12) Dihydrofolate <=> Tetrahydrofolate. Tetrahydrofolate + NAD+ <=> Dihydrofolate + NADH + H+ (R00936, EC 1.5.1.3). Catalysed by dihydrofolate reductase: SR908_03510; dihydromonapterin reductase / dihydrofolate reductase: folM (SR908_10455). Alternatively: Tetrahydrofolate + NADP+ <=> Dihydrofolate + NADPH + H+ (R00939, EC 1.5.1.3). Catalysed by dihydrofolate reductase: SR908_03510; dihydromonapterin reductase / dihydrofolate reductase: folM.

Reaction sequence 4
(1) beta-D-Glucose 6-phosphate <=> D-Glucono-1,5-lactone 6-phosphate. beta-D-Glucose 6-phosphate + NADP+ <=> D-Glucono-1,5-lactone 6-phosphate + NADPH + H+ (R02736, EC 1.1.1.363, 1.1.1.49). Catalysed by glucose-6-phosphate 1-dehydrogenase: zwf (SR908_04630). Alternatively: beta-D-Glucose 6-phosphate + NAD+ <=> D-Glucono-1,5-lactone 6-phosphate + NADH + H+ (R10907, EC 1.1.1.363). Catalysed by glucose-6-phosphate 1-dehydrogenase: zwf.
(2) D-Glucono-1,5-lactone 6-phosphate <=> 6-Phospho-D-gluconate. D-Glucono-1,5-lactone 6-phosphate + H2O <=> 6-Phospho-D-gluconate (R02035, EC 3.1.1.31). Catalysed by 6-phosphogluconolactonase: pgl (SR908_04625).
(3) 6-Phospho-D-gluconate <=> D-Ribulose 5-phosphate. 6-Phospho-D-gluconate + NADP+ <=> D-Ribulose 5-phosphate + CO2 + NADPH + H+ (R01528, EC 1.1.1.44). Catalysed by 6-phosphogluconate dehydrogenase: gnd (SR908_10810). Alternatively: 6-Phospho-D-gluconate + NAD+ <=> D-Ribulose 5-phosphate + CO2 + NADH + H+ (R10221, EC 1.1.1.343). Catalysed by 6-phosphogluconate dehydrogenase: gnd.
(4) D-Ribulose 5-phosphate <=> D-Xylulose 5-phosphate (R01529, EC 5.1.3.1). Catalysed by ribulose-phosphate 3-epimerase: rpe (SR908_02410).
(5) From the product of step 3: D-Ribulose 5-phosphate <=> D-Ribose 5-phosphate. D-Ribose 5-phosphate <=> D-Ribulose 5-phosphate (R01056, EC 5.3.1.6). Catalysed by ribose 5-phosphate isomerase A: rpiA (SR908_08595); ribose 5-phosphate isomerase B: rpiB (SR908_06390), SR908_06505.
(6) D-Ribose 5-phosphate + D-Xylulose 5-phosphate <=> Sedoheptulose 7-phosphate + D-Glyceraldehyde 3-phosphate. Sedoheptulose 7-phosphate + D-Glyceraldehyde 3-phosphate <=> D-Ribose 5-phosphate + D-Xylulose 5-phosphate (R01641, EC 2.2.1.1). Catalysed by transketolase: tkt (SR908_06365), tkt (SR908_06525).
(7) Sedoheptulose 7-phosphate + D-Glyceraldehyde 3-phosphate <=> D-Erythrose 4-phosphate + D-Fructose 6-phosphate (R08575, EC 2.2.1.2). Catalysed by transaldolase: tal (SR908_06520), tal (SR908_10745).
(8) D-Erythrose 4-phosphate + D-Xylulose 5-phosphate <=> D-Fructose 6-phosphate + D-Glyceraldehyde 3-phosphate. D-Fructose 6-phosphate + D-Glyceraldehyde 3-phosphate <=> D-Erythrose 4-phosphate + D-Xylulose 5-phosphate (R01067, EC 2.2.1.1). Catalysed by transketolase: tkt.
(9) D-Fructose 6-phosphate <=> alpha-D-Glucose 6-phosphate. alpha-D-Glucose 6-phosphate <=> D-Fructose 6-phosphate (R13199, EC 5.3.1.9). Catalysed by glucose-6-phosphate isomerase: pgi (SR908_03400), pgi (SR908_12155).
(10) alpha-D-Glucose 6-phosphate <=> beta-D-Glucose 6-phosphate (R02739, EC 5.1.3.15, 5.3.1.9). Catalysed by glucose-6-phosphate 1-epimerase: SR908_12165; glucose-6-phosphate isomerase: pgi.

Reaction sequence 5
(1) Acetyl-CoA + Oxaloacetate <=> Citrate. Citrate + CoA <=> Acetyl-CoA + H2O + Oxaloacetate (R00351, EC 2.3.3.1, 2.3.3.5). Catalysed by citrate synthase: gltA (SR908_13725); 2-methylcitrate synthase: prpC (SR908_02855).
(2) Citrate <=> Isocitrate. Citrate <=> cis-Aconitate + H2O (R01325, EC 4.2.1.3). Catalysed by aconitate hydratase: SR908_03950, acnA (SR908_05810); aconitate hydratase 2 / 2-methylisocitrate dehydratase: acnB (SR908_01215). Then: Isocitrate <=> cis-Aconitate + H2O (R01900, EC 4.2.1.3). Catalysed by aconitate hydratase: SR908_03950, acnA; aconitate hydratase 2 / 2-methylisocitrate dehydratase: acnB. Alternatively: Citrate <=> Isocitrate (R01324, EC 4.2.1.3). Catalysed by aconitate hydratase: SR908_03950, acnA; aconitate hydratase 2 / 2-methylisocitrate dehydratase: acnB.
(3) Isocitrate <=> 2-Oxoglutarate. Isocitrate + NADP+ <=> Oxalosuccinate + NADPH + H+ (R01899, EC 1.1.1.42). Catalysed by isocitrate dehydrogenase: SR908_10130. Then: Oxalosuccinate <=> 2-Oxoglutarate + CO2 (R00268, EC 1.1.1.42). Catalysed by isocitrate dehydrogenase: SR908_10130. Alternatively: Isocitrate + NADP+ <=> 2-Oxoglutarate + CO2 + NADPH + H+ (R00267, EC 1.1.1.42). Catalysed by isocitrate dehydrogenase: SR908_10130.
(4) 2-Oxoglutarate + Enzyme N6-(lipoyl)lysine => [Dihydrolipoyllysine-residue succinyltransferase] S-succinyldihydrolipoyllysine. 2-Oxoglutarate + Thiamin diphosphate <=> 3-Carboxy-1-hydroxypropyl-ThPP + CO2 (R00621, EC 1.2.4.2). Catalysed by 2-oxoglutarate dehydrogenase E1 component: SR908_13750. Then: 3-Carboxy-1-hydroxypropyl-ThPP + Enzyme N6-(lipoyl)lysine <=> [Dihydrolipoyllysine-residue succinyltransferase] S-succinyldihydrolipoyllysine + Thiamin diphosphate (R03316, EC 1.2.4.2). Catalysed by 2-oxoglutarate dehydrogenase E1 component: SR908_13750. Alternatively: 2-Oxoglutarate + Enzyme N6-(lipoyl)lysine <=> [Dihydrolipoyllysine-residue succinyltransferase] S-succinyldihydrolipoyllysine + CO2 (R01700, EC 1.2.4.2). Catalysed by 2-oxoglutarate dehydrogenase E1 component: SR908_13750.
(5) [Dihydrolipoyllysine-residue succinyltransferase] S-succinyldihydrolipoyllysine => Succinyl-CoA + Enzyme N6-(dihydrolipoyl)lysine. Succinyl-CoA + Enzyme N6-(dihydrolipoyl)lysine <=> CoA + [Dihydrolipoyllysine-residue succinyltransferase] S-succinyldihydrolipoyllysine (R02570, EC 2.3.1.61). Catalysed by 2-oxoglutarate dehydrogenase E2 component (dihydrolipoamide succinyltransferase): odhB (SR908_13755).
(6) Enzyme N6-(dihydrolipoyl)lysine <=> Enzyme N6-(lipoyl)lysine. Enzyme N6-(dihydrolipoyl)lysine + NAD+ <=> Enzyme N6-(lipoyl)lysine + NADH + H+ (R07618, EC 1.8.1.4). Catalysed by dihydrolipoyl dehydrogenase: lpdA (SR908_13760).
(7) Succinyl-CoA <=> Succinate. ATP + Succinate + CoA <=> ADP + Orthophosphate + Succinyl-CoA (R00405, EC 6.2.1.5). Catalysed by succinyl-CoA synthetase alpha subunit: sucD (SR908_13770); succinyl-CoA synthetase beta subunit: sucC (SR908_13765).
(8) Succinate <=> Fumarate. Quinone + Succinate <=> Hydroquinone + Fumarate (R02164, EC 1.3.5.1). Catalysed by succinate dehydrogenase flavoprotein subunit: sdhA (SR908_13740); succinate dehydrogenase iron-sulfur subunit: SR908_13745; succinate dehydrogenase cytochrome b subunit: sdhC (SR908_13730); succinate dehydrogenase membrane anchor subunit: sdhD (SR908_13735).
(9) Fumarate <=> (S)-Malate. (S)-Malate <=> Fumarate + H2O (R01082, EC 4.2.1.2). Catalysed by fumarate hydratase, class I: SR908_00055; fumarate hydratase, class II: SR908_01445.
(10) (S)-Malate <=> Oxaloacetate. (S)-Malate + Quinone <=> Oxaloacetate + Hydroquinone (R00361, EC 1.1.5.4). Catalysed by malate dehydrogenase (quinone): mqo (SR908_03550).

Reaction sequence 6
(1) Pyruvate <=> (S)-2-Acetolactate. (S)-2-Acetolactate + CO2 <=> 2 Pyruvate (R00226, EC 2.2.1.6). Catalysed by acetolactate synthase I/II/III large subunit: SR908_05190, SR908_09970, SR908_10235; acetolactate synthase I/III small subunit: ilvN (SR908_09975).
(2) (S)-2-Acetolactate <=> 3-Hydroxy-3-methyl-2-oxobutanoic acid (R05071, EC 1.1.1.86). Catalysed by ketol-acid reductoisomerase: ilvC (SR908_09985).
(3) 3-Hydroxy-3-methyl-2-oxobutanoic acid => (R)-2,3-Dihydroxy-3-methylbutanoate. (R)-2,3-Dihydroxy-3-methylbutanoate + NADP+ <=> 3-Hydroxy-3-methyl-2-oxobutanoic acid + NADPH + H+ (R04440, EC 1.1.1.86). Catalysed by ketol-acid reductoisomerase: ilvC.
* Alternative to steps 2-3: (S)-2-Acetolactate => (R)-2,3-Dihydroxy-3-methylbutanoate. (R)-2,3-Dihydroxy-3-methylbutanoate + NADP+ <=> (S)-2-Acetolactate + NADPH + H+ (R04439, EC 1.1.1.86). Catalysed by ketol-acid reductoisomerase: ilvC.
(4) (R)-2,3-Dihydroxy-3-methylbutanoate <=> 3-Methyl-2-oxobutanoic acid. (R)-2,3-Dihydroxy-3-methylbutanoate <=> 3-Methyl-2-oxobutanoic acid + H2O (R04441, EC 4.2.1.9). Catalysed by dihydroxy-acid dehydratase: ilvD (SR908_03960).
(5) 3-Methyl-2-oxobutanoic acid <=> L-Valine. L-Valine + 2-Oxoglutarate <=> 3-Methyl-2-oxobutanoic acid + L-Glutamate (R01214, EC 2.6.1.42). Catalysed by branched-chain amino acid aminotransferase: SR908_05595.
(6) New starting compound: 2-Oxobutanoate <=> (S)-2-Aceto-2-hydroxybutanoate. Pyruvate + 2-Oxobutanoate <=> (S)-2-Aceto-2-hydroxybutanoate + CO2 (R08648, EC 2.2.1.6). Catalysed by acetolactate synthase I/II/III large subunit: SR908_05190, SR908_09970, SR908_10235; acetolactate synthase I/III small subunit: ilvN.
(7) (S)-2-Aceto-2-hydroxybutanoate <=> (R)-3-Hydroxy-3-methyl-2-oxopentanoate (R05069, EC 1.1.1.86). Catalysed by ketol-acid reductoisomerase: ilvC.
(8) (R)-3-Hydroxy-3-methyl-2-oxopentanoate => (R)-2,3-Dihydroxy-3-methylpentanoate. (R)-2,3-Dihydroxy-3-methylpentanoate + NADP+ <=> (R)-3-Hydroxy-3-methyl-2-oxopentanoate + NADPH + H+ (R05068, EC 1.1.1.86). Catalysed by ketol-acid reductoisomerase: ilvC.
(9) (R)-2,3-Dihydroxy-3-methylpentanoate <=> (S)-3-Methyl-2-oxopentanoic acid. (R)-2,3-Dihydroxy-3-methylpentanoate <=> (S)-3-Methyl-2-oxopentanoic acid + H2O (R05070, EC 4.2.1.9). Catalysed by dihydroxy-acid dehydratase: ilvD.
(10) (S)-3-Methyl-2-oxopentanoic acid <=> L-Isoleucine. L-Isoleucine + 2-Oxoglutarate <=> (S)-3-Methyl-2-oxopentanoic acid + L-Glutamate (R02199, EC 2.6.1.42). Catalysed by branched-chain amino acid aminotransferase: SR908_05595.

Reaction sequence 7
(1) 5-Phospho-alpha-D-ribose 1-diphosphate + L-Glutamine <=> 5-Phosphoribosylamine. 5-Phosphoribosylamine + Diphosphate + L-Glutamate <=> L-Glutamine + 5-Phospho-alpha-D-ribose 1-diphosphate + H2O (R01072, EC 2.4.2.14). Catalysed by amidophosphoribosyltransferase: purF (SR908_14025).
(2) 5-Phosphoribosylamine <=> 5'-Phosphoribosylglycinamide. ATP + 5-Phosphoribosylamine + Glycine <=> ADP + Orthophosphate + 5'-Phosphoribosylglycinamide (R04144, EC 6.3.4.13). Catalysed by phosphoribosylamine---glycine ligase: purD (SR908_12040).
(3) 5'-Phosphoribosylglycinamide <=> 5'-Phosphoribosyl-N-formylglycinamide. 10-Formyltetrahydrofolate + 5'-Phosphoribosylglycinamide <=> Tetrahydrofolate + 5'-Phosphoribosyl-N-formylglycinamide (R04325, EC 2.1.2.2). Catalysed by phosphoribosylglycinamide formyltransferase 1: purN (SR908_01470).
(4) 5'-Phosphoribosyl-N-formylglycinamide <=> 2-(Formamido)-N1-(5'-phosphoribosyl)acetamidine. ATP + 5'-Phosphoribosyl-N-formylglycinamide + L-Glutamine + H2O <=> ADP + Orthophosphate + 2-(Formamido)-N1-(5'-phosphoribosyl)acetamidine + L-Glutamate (R04463, EC 6.3.5.3). Catalysed by phosphoribosylformylglycinamidine synthase: purL (SR908_11630).
(5) 2-(Formamido)-N1-(5'-phosphoribosyl)acetamidine <=> Aminoimidazole ribotide. ATP + 2-(Formamido)-N1-(5'-phosphoribosyl)acetamidine <=> ADP + Orthophosphate + Aminoimidazole ribotide (R04208, EC 6.3.3.1). Catalysed by phosphoribosylformylglycinamidine cyclo-ligase: purM (SR908_01465).
(6) Aminoimidazole ribotide <=> 5-Carboxyamino-1-(5-phospho-D-ribosyl)imidazole. ATP + Aminoimidazole ribotide + HCO3- <=> ADP + Orthophosphate + 5-Carboxyamino-1-(5-phospho-D-ribosyl)imidazole (R07404, EC 6.3.4.18). Catalysed by 5-(carboxyamino)imidazole ribonucleotide synthase: SR908_05475.
(7) 5-Carboxyamino-1-(5-phospho-D-ribosyl)imidazole <=> 1-(5-Phospho-D-ribosyl)-5-amino-4-imidazolecarboxylate (R07405, EC 5.4.99.18). Catalysed by 5-(carboxyamino)imidazole ribonucleotide mutase: purE (SR908_05470).
(8) 1-(5-Phospho-D-ribosyl)-5-amino-4-imidazolecarboxylate <=> 1-(5'-Phosphoribosyl)-5-amino-4-(N-succinocarboxamide)-imidazole. ATP + 1-(5-Phospho-D-ribosyl)-5-amino-4-imidazolecarboxylate + L-Aspartate <=> ADP + Orthophosphate + 1-(5'-Phosphoribosyl)-5-amino-4-(N-succinocarboxamide)-imidazole (R04591, EC 6.3.2.6). Catalysed by phosphoribosylaminoimidazole-succinocarboxamide synthase: purC (SR908_05010).

The pathway described above: Metabolic pathways - Chromohalobacter canadensis
KEGG pathway ccag01100
Class: Pathway map
